Squalene and cholesterol synthesis in an organism or community that the file does not name
Subsystem of iCHO2441 (HamedRst/GEM-engine), a genome-scale metabolic model of an organism or community that the file does not name. It holds 3 reactions and 3 genes.
The model file names no subsystems; reactions are grouped by the subsystem or pathway that their identifiers have in BiGG, VMH, KEGG or MetaCyc, so a group may be only a fragment of its pathway.

- ATP(4-) + (R)-mevalonate; 3,5-Dihydroxy-3-methylvaleric acid → H+ + ADP(3-) + (R)-5-phosphonatomevalonate(3-) in the cytosol. mevalonate kinase (atp) cytosol, encoded by 100751653.
- ATP(4-) + (R)-5-phosphonatomevalonate(3-) → ADP(3-) + (R)-5-diphosphonatomevalonate(4-) in the cytosol. phosphomevalonate kinase, cytosol, encoded by 100759992.
- ATP(4-) + (R)-5-diphosphonatomevalonate(4-) → ADP(3-) + phosphate + CO2 + Isopentenyl diphosphate in the cytosol. diphosphomevalonate decarboxylase, cytosol, encoded by 100766541.